Butanoate metabolism - Bradyrhizobium sp. I71
KEGG pathway brai00650
Organism: Bradyrhizobium sp. I71 (Prokaryotes > Bacteria > Alphaproteobacteria > Bradyrhizobium)
Genes are placed on KEGG's reference pathway by orthology. The organism may not use every step.
Only part of this genome's gene assignments is listed here.
Class: Metabolism > Carbohydrate metabolism

## Reactions
Acetoacetate => Acetone. Acetoacetate <=> Acetone + CO2 (R01366, EC 4.1.1.4). Catalysed by acetoacetate decarboxylase: FJV43_22420.
Succinate <=> Fumarate. Quinone + Succinate <=> Hydroquinone + Fumarate (R02164, EC 1.3.5.1). Catalysed by succinate dehydrogenase cytochrome b subunit: sdhC (FJV43_17425); succinate dehydrogenase membrane anchor subunit: sdhD (FJV43_17420).
Pyruvate => (S)-2-Acetolactate. (S)-2-Acetolactate + CO2 <=> 2 Pyruvate (R00226, EC 2.2.1.6). Catalysed by acetolactate synthase I/III small subunit: ilvN (FJV43_08960).
(R)-3-Hydroxybutanoyl-CoA <=> Crotonoyl-CoA. (R)-3-Hydroxybutanoyl-CoA <=> Crotonoyl-CoA + H2O (R03027, EC 4.2.1.55). Catalysed by 3-hydroxybutyryl-CoA dehydratase: FJV43_31450.
Propane => Propan-2-ol. Propane + NADH + H+ + Oxygen <=> Propan-2-ol + NAD+ + H2O (R10702, EC 1.14.13.227). Catalysed by propane monooxygenase reductase component: FJV43_31635.
